One subsystem of KBase model GCF_000494755.1, a genome-scale metabolic model of Actinoplanes friuliensis DSM 7358: 6 reactions and 7 genes.
The model file names no subsystems; reactions are grouped by the subsystem or pathway that their identifiers have in BiGG, VMH, KEGG or MetaCyc, so a group may be only a fragment of its pathway.

reaction | equation | compartment | EC | gene rule | PMID
2-Methyl-3-oxopropanoate:NAD+ oxidoreductase (CoA-propanoylating) | NAD + CoA + 3-Oxo-2-methylpropanoate <-> NADH + CO2 + Propionyl-CoA | cytosol | 1.2.1.27 | AFR_RS27675 and AFR_RS20875 | -
propanoyl-CoA:phosphate propanoyltransferase | Phosphate + Propionyl-CoA <-> CoA + Propionyl phosphate | cytosol | 2.3.1.-, 2.3.1.222, 2.3.1.8 | AFR_RS38190 | -
ATP:propanoate phosphotransferase | ATP + Propionate <-> ADP + Propionyl phosphate | cytosol | 2.7.2.1, 2.7.2.15 | AFR_RS38195 | -
Propanoate:CoA ligase (ADP-forming) | ATP + CoA + Propionate <-> ADP + Phosphate + Propionyl-CoA | cytosol | 6.2.1.13 | AFR_RS01865 and AFR_RS34865 and AFR_RS27840 | -
ATP:propanoate adenylyltransferase | PPi + Propionyladenylate -> ATP + Propionate | cytosol | 6.2.1.1, 6.2.1.17 | AFR_RS01865 and AFR_RS34865 and AFR_RS27840 | -
Propionyladenylate:CoA propionyltransferase | CoA + Propionyladenylate -> AMP + H+ + Propionyl-CoA | cytosol | 6.2.1.1, 6.2.1.17 | AFR_RS01865 and AFR_RS34865 and AFR_RS27840 | -

Genes: AFR_RS27675, AFR_RS20875, AFR_RS38190, AFR_RS01865, AFR_RS34865, AFR_RS27840, AFR_RS38195

Subsystem: Propanoate metabolism